iYL1228 strain model KP6974: Intracellular source/sink
Organism: Klebsiella pneumoniae strain KP6974
2 reactions.

Boundary reactions, cytosol, both ways: DNA; DNA 5-methylcytosine.